214851.71 (emmamglass/ProbioticsAndWomensHealth): Streptomycin biosynthesis
Organism: Subdoligranulum variabile
6 reactions and 18 genes.
The model file names no subsystems; reactions are grouped by the subsystem or pathway that their identifiers have in BiGG, VMH, KEGG or MetaCyc, so a group may be only a fragment of its pathway.
The model names genes by KEGG entries, such as fpra:CG447_05940. These are probably homologs, not this organism's own genes.

- Glucose-1-phosphate + TTP ⇌ dTDPglucose + PPi in the cytosol. Dttp:Alpha-D-Glucose-1-Phosphate Thymidylyltransferase (EC 2.7.7.24), encoded by fpra:CG447_05940 or bfa:Bfae_28250 or blp:BPAA_035 or xyl:ET495_09035.
- dTDPglucose → H2O + dTDP-4-oxo-6-deoxy-D-glucose in the cytosol. Dtdp-Glucose 4,6-Dehydratase (EC 4.2.1.46), encoded by lil:LA_1606 or fpra:CG447_05930.
- dTDP-4-oxo-6-deoxy-D-glucose ⇌ dTDP-4-oxo-L-rhamnose in the cytosol. dTDP-4-dehydro-6-deoxy-D-glucose 3,5-epimerase (EC 5.1.3.13), encoded by pfx:A7318_07305 or fpra:CG447_10875 or sti:Sthe_0980.
- dTDP-4-oxo-L-rhamnose + NADPH + H+ ⇌ dTDP-rhamnose + NADP in the cytosol. Dtdp-4-Dehydrorhamnose Reductase (EC 1.1.1.133), encoded by fpra:CG447_05935 or fpa:FPR_30860.
- L-Inositol + NAD ⇌ 2-Inosose + NADH + H+ in the cytosol. myo-Inositol:NAD+ 2-oxidoreductase (EC 1.1.1.18), encoded by bfx:BC359_15700.
- ATP + D-Glucose ⇌ D-glucose-6-phosphate + ADP + H+ in the cytosol. Hexokinase (EC 2.7.1.1, 2.7.1.2), encoded by aba:Acid345_3865 or cth:Cthe_0390 or esr:ES1_01100 or bgp:BGL_1c08190 or aon:DEH84_11885 or myl:C3E77_01360.

Genes: fpra:CG447_05940, bfa:Bfae_28250, blp:BPAA_035, xyl:ET495_09035, fpra:CG447_05935, fpa:FPR_30860, bfx:BC359_15700, aba:Acid345_3865, cth:Cthe_0390, esr:ES1_01100, bgp:BGL_1c08190, aon:DEH84_11885, myl:C3E77_01360, pfx:A7318_07305, fpra:CG447_10875, sti:Sthe_0980, lil:LA_1606, fpra:CG447_05930